Skeletal Muscle ['T1(81446)'] (ACabbia/tissueModels-distance): ANDROGEN AND ESTROGEN SYNTHESIS AND METABOLISM
Organism: an organism or community that the file does not name
18 reactions and 5 genes.
The model file names no subsystems; reactions are grouped by the subsystem or pathway that their identifiers have in BiGG, VMH, KEGG or MetaCyc, so a group may be only a fragment of its pathway.

- 17beta-estradiol-2,3-quinone + glutathionate(1-) ⇌ 2-hydroxy-17beta-estradiol-4-S-glutathione in the mitochondrion. RE1635, encoded by HGNC:16906 or HGNC:4643 or HGNC:7061.
- 17beta-estradiol-2,3-quinone + glutathionate(1-) ⇌ 2-hydroxy-17beta-estradiol-4-S-glutathione in the endoplasmic reticulum. RE1635, encoded by HGNC:7061 or HGNC:7063 or HGNC:7064.
- 17beta-estradiol-2,3-quinone + glutathionate(1-) ⇌ 2-hydroxy-17beta-estradiol-4-S-glutathione in the peroxisome. RE1635, encoded by HGNC:16906.
- estrone-2,3-quinone + glutathionate(1-) ⇌ 2-hydroxyestrone-1-S-glutathione in the mitochondrion. RE1815, encoded by HGNC:16906 or HGNC:4643 or HGNC:7061.
- estrone-2,3-quinone + glutathionate(1-) ⇌ 2-hydroxyestrone-1-S-glutathione in the endoplasmic reticulum. RE1815, encoded by HGNC:7061 or HGNC:7063 or HGNC:7064.
- estrone-2,3-quinone + glutathionate(1-) ⇌ 2-hydroxyestrone-1-S-glutathione in the peroxisome. RE1815, encoded by HGNC:16906.
- 17beta-estradiol-3,4-quinone + glutathionate(1-) ⇌ 4-hydroxy-17beta-estradiol-2-S-glutathione in the mitochondrion. RE1816, encoded by HGNC:16906 or HGNC:4643 or HGNC:7061.
- 17beta-estradiol-3,4-quinone + glutathionate(1-) ⇌ 4-hydroxy-17beta-estradiol-2-S-glutathione in the endoplasmic reticulum. RE1816, encoded by HGNC:7061 or HGNC:7063 or HGNC:7064.
- 17beta-estradiol-3,4-quinone + glutathionate(1-) ⇌ 4-hydroxy-17beta-estradiol-2-S-glutathione in the peroxisome. RE1816, encoded by HGNC:16906.
- estrone-3,4-quinone + glutathionate(1-) ⇌ 4-hydroxyestrone-2-S-glutathione in the mitochondrion. RE1817, encoded by HGNC:16906 or HGNC:4643 or HGNC:7061.
- estrone-3,4-quinone + glutathionate(1-) ⇌ 4-hydroxyestrone-2-S-glutathione in the endoplasmic reticulum. RE1817, encoded by HGNC:7061 or HGNC:7063 or HGNC:7064.
- estrone-3,4-quinone + glutathionate(1-) ⇌ 4-hydroxyestrone-2-S-glutathione in the peroxisome. RE1817, encoded by HGNC:16906.
- 17beta-estradiol-2,3-quinone + glutathionate(1-) ⇌ 2-hydroxy-17beta-estradiol-1-S-glutathione in the mitochondrion. RE2318, encoded by HGNC:16906 or HGNC:4643 or HGNC:7061.
- 17beta-estradiol-2,3-quinone + glutathionate(1-) ⇌ 2-hydroxy-17beta-estradiol-1-S-glutathione in the endoplasmic reticulum. RE2318, encoded by HGNC:7061 or HGNC:7063 or HGNC:7064.
- 17beta-estradiol-2,3-quinone + glutathionate(1-) ⇌ 2-hydroxy-17beta-estradiol-1-S-glutathione in the peroxisome. RE2318, encoded by HGNC:16906.
- estrone-2,3-quinone + glutathionate(1-) ⇌ 2-hydroxyestrone-4-S-glutathione in the mitochondrion. RE2319, encoded by HGNC:16906 or HGNC:4643 or HGNC:7061.
- estrone-2,3-quinone + glutathionate(1-) ⇌ 2-hydroxyestrone-4-S-glutathione in the endoplasmic reticulum. RE2319, encoded by HGNC:7061 or HGNC:7063 or HGNC:7064.
- estrone-2,3-quinone + glutathionate(1-) ⇌ 2-hydroxyestrone-4-S-glutathione in the peroxisome. RE2319, encoded by HGNC:16906.

Genes: HGNC:16906, HGNC:4643, HGNC:7061, HGNC:7063, HGNC:7064